Pathway: Lysine biosynthesis - Klebsiella pneumoniae 32192
KEGG pathway kpne00300
Organism: Klebsiella pneumoniae 32192 (Prokaryotes > Bacteria > Enterobacteria > Klebsiella)
The steps and any description are KEGG's general ones. This genome's genes are matched to them by orthology.
Class: Metabolism > Amino acid metabolism

## Lysine biosynthesis, succinyl-DAP pathway, aspartate => lysine (module M00016, complete in this genome)
(1) L-Aspartate => 4-Phospho-L-aspartate. ATP + L-Aspartate <=> ADP + 4-Phospho-L-aspartate (R00480, EC 2.7.2.4). Catalysed by aspartate kinase: KU54_025355; bifunctional aspartokinase / homoserine dehydrogenase 1: thrA (KU54_022925); bifunctional aspartokinase / homoserine dehydrogenase 2: metL (KU54_026340).
(2) 4-Phospho-L-aspartate => L-Aspartate 4-semialdehyde. L-Aspartate 4-semialdehyde + Orthophosphate + NADP+ <=> 4-Phospho-L-aspartate + NADPH + H+ (R02291, EC 1.2.1.11). Catalysed by aspartate-semialdehyde dehydrogenase: KU54_012655, KU54_001625.
(3) L-Aspartate 4-semialdehyde => (2S,4S)-4-Hydroxy-2,3,4,5-tetrahydrodipicolinate. L-Aspartate 4-semialdehyde + Pyruvate <=> (2S,4S)-4-Hydroxy-2,3,4,5-tetrahydrodipicolinate + H2O (R10147, EC 4.3.3.7). Catalysed by 4-hydroxy-tetrahydrodipicolinate synthase: KU54_006970, KU54_013440, KU54_009260.
(4) (2S,4S)-4-Hydroxy-2,3,4,5-tetrahydrodipicolinate => 2,3,4,5-Tetrahydrodipicolinate. 2,3,4,5-Tetrahydrodipicolinate + NAD+ + H2O <=> (2S,4S)-4-Hydroxy-2,3,4,5-tetrahydrodipicolinate + NADH + H+ (R04198, EC 1.17.1.8). Catalysed by 4-hydroxy-tetrahydrodipicolinate reductase: KU54_022735. Alternatively: 2,3,4,5-Tetrahydrodipicolinate + NADP+ + H2O <=> (2S,4S)-4-Hydroxy-2,3,4,5-tetrahydrodipicolinate + NADPH + H+ (R04199, EC 1.17.1.8). Catalysed by 4-hydroxy-tetrahydrodipicolinate reductase: KU54_022735.
(5) 2,3,4,5-Tetrahydrodipicolinate => N-Succinyl-2-L-amino-6-oxoheptanedioate. Succinyl-CoA + 2,3,4,5-Tetrahydrodipicolinate + H2O <=> CoA + N-Succinyl-2-L-amino-6-oxoheptanedioate (R04365, EC 2.3.1.117). Catalysed by 2,3,4,5-tetrahydropyridine-2,6-dicarboxylate N-succinyltransferase: dapD (KU54_021950).
(6) N-Succinyl-2-L-amino-6-oxoheptanedioate <=> N-Succinyl-LL-2,6-diaminoheptanedioate. N-Succinyl-LL-2,6-diaminoheptanedioate + 2-Oxoglutarate <=> N-Succinyl-2-L-amino-6-oxoheptanedioate + L-Glutamate (R04475, EC 2.6.1.17). Catalysed by acetylornithine/N-succinyldiaminopimelate aminotransferase: argD (KU54_001910).
(7) N-Succinyl-LL-2,6-diaminoheptanedioate => LL-2,6-Diaminoheptanedioate. N-Succinyl-LL-2,6-diaminoheptanedioate + H2O <=> Succinate + LL-2,6-Diaminoheptanedioate (R02734, EC 3.5.1.18). Catalysed by succinyl-diaminopimelate desuccinylase: KU54_012860, KU54_007005.
(8) LL-2,6-Diaminoheptanedioate <=> meso-2,6-Diaminoheptanedioate (R02735, EC 5.1.1.7). Catalysed by diaminopimelate epimerase: dapF (KU54_026000).
(9) meso-2,6-Diaminoheptanedioate => L-Lysine. meso-2,6-Diaminoheptanedioate <=> L-Lysine + CO2 (R00451, EC 4.1.1.20). Catalysed by diaminopimelate decarboxylase: KU54_004855.

## Further reactions
- 2-Oxoadipate <=> L-2-Aminoadipate. L-2-Aminoadipate + 2-Oxoglutarate <=> 2-Oxoadipate + L-Glutamate (R01939, EC 2.6.1.39). Catalysed by 2-aminoadipate transaminase: KU54_003705.
- meso-2,6-Diaminoheptanedioate => UDP-N-acetylmuramoyl-L-alanyl-gamma-D-glutamyl-meso-2,6-diaminopimelate. ATP + UDP-N-acetylmuramoyl-L-alanyl-D-glutamate + meso-2,6-Diaminoheptanedioate <=> ADP + Orthophosphate + UDP-N-acetylmuramoyl-L-alanyl-gamma-D-glutamyl-meso-2,6-diaminopimelate (R02788, EC 6.3.2.13). Catalysed by UDP-N-acetylmuramoyl-L-alanyl-D-glutamate--2,6-diaminopimelate ligase: murE (KU54_022455).
- UDP-N-acetylmuramoyl-L-alanyl-gamma-D-glutamyl-meso-2,6-diaminopimelate => UDP-N-acetylmuramoyl-L-alanyl-D-glutamyl-6-carboxy-L-lysyl-D-alanyl-D-alanine. ATP + UDP-N-acetylmuramoyl-L-alanyl-gamma-D-glutamyl-meso-2,6-diaminopimelate + D-Alanyl-D-alanine <=> ADP + Orthophosphate + UDP-N-acetylmuramoyl-L-alanyl-D-glutamyl-6-carboxy-L-lysyl-D-alanyl-D-alanine (R04617, EC 6.3.2.10). Catalysed by UDP-N-acetylmuramoyl-tripeptide--D-alanyl-D-alanine ligase: murF (KU54_022450).
- L-Homoserine <=> L-Aspartate 4-semialdehyde. L-Homoserine + NAD+ <=> L-Aspartate 4-semialdehyde + NADH + H+ (R01773, EC 1.1.1.3). Catalysed by bifunctional aspartokinase / homoserine dehydrogenase 1: thrA; bifunctional aspartokinase / homoserine dehydrogenase 2: metL.
- L-Homoserine <=> L-Aspartate 4-semialdehyde. L-Homoserine + NADP+ <=> L-Aspartate 4-semialdehyde + NADPH + H+ (R01775, EC 1.1.1.3). Catalysed by bifunctional aspartokinase / homoserine dehydrogenase 1: thrA; bifunctional aspartokinase / homoserine dehydrogenase 2: metL.

## Modules complete in this genome
- Lysine biosynthesis, succinyl-DAP pathway, aspartate => lysine (M00016)
